Microcystis_aeruginosa_PCC_9443_net_KBase_model (jackmeersman/ComputationalBiologyResearch): Nitrogen metabolism
Organism: Microcystis aeruginosa PCC 9443
6 reactions and 9 genes.
The model file names no subsystems; reactions are grouped by the subsystem or pathway that their identifiers have in BiGG, VMH, KEGG or MetaCyc, so a group may be only a fragment of its pathway.

- H+ + H2CO3 <=> H2O + CO2 in the cytosol_0. carbonate hydro lyase carbon dioxide forming (EC 4.2.1.1), encoded by kb|g.24952.CDS.2817 or kb|g.24952.CDS.5317 or kb|g.24952.CDS.575 or kb|g.24952.CDS.2154 or kb|g.24952.CDS.89.
- H2O + NAD + NH3 <=> NADH + 2 H+ + Hydroxylamine in the cytosol_0. ammonia NAD oxidoreductase (EC 1.7.1.10, 1.7.99.1), encoded by kb|g.24952.CDS.3212.
- 2 H2O + NH3 + 6 Oxidizedferredoxin <=> 8 H+ + Nitrite + 6 Reducedferredoxin in the cytosol_0. Ammonia:ferredoxin oxidoreductase (EC 1.7.7.1), encoded by kb|g.24952.CDS.5083.
- 3 NADH + 5 H+ + Nitrite => 2 H2O + 3 NAD + NH3 in the cytosol_0. ammonium-hydroxide:NADP+ oxidoreductase (EC 1.6.6.-, 1.7.1.15, 1.7.1.4), encoded by kb|g.24952.CDS.3715.
- H+ + H2CO3 + Cyanate <=> CO2 + Carbamate in the cytosol_0. Cyanate C-N-lyase (EC 4.2.1.104), encoded by kb|g.24952.CDS.2079.
- 2 H+ + Carbamate <=> CO2 + NH3 in the cytosol_0. carbamate hydro-lyase (EC 3.5.1.110, 4.2.1.104), encoded by kb|g.24952.CDS.2079.

Genes: kb|g.24952.CDS.3715, kb|g.24952.CDS.2079, kb|g.24952.CDS.2817, kb|g.24952.CDS.5317, kb|g.24952.CDS.575, kb|g.24952.CDS.2154, kb|g.24952.CDS.89, kb|g.24952.CDS.3212, kb|g.24952.CDS.5083